De Novo Triacylglycerol Biosynthesis TG(15:0/18:1(11Z)/22:2(13Z,16Z)) (SMP0073611, PW074627)

Organism: Bos taurus
Category: Metabolic

Description
A triglyceride (TG, triacylglycerol, TAG, or triacylglyceride) is an ester derived from glycerol and three fatty acids. Triglycerides are the main constituents of body fat in humans and other animals, as well as vegetable fat. They are also present in the blood to enable the bidirectional transference of adipose fat and blood glucose from the liver, and are a major component of human skin oils (Wikipedia). De novo biosynthesis of triglycerides is also known as the phosphatidic acid pathway, and it is mainly associated with the liver and adipose tissue. All membrane-localized enzymes are coloured dark green in the image. First, dihydroxyacetone phosphate (or glycerone phosphate) from glycolysis is used by the cytosolic enzyme glycerol-3-phosphate dehydrogenase [NAD(+)] to synthesize sn-glycerol 3-phosphate. Second, the mitochondrial outer membrane enzyme glycerol-3-phosphate acyltransferase esterifies an acyl-group to the sn-1 position of sn-glycerol 3-phosphate to form 1-acyl-sn-glycerol 3-phosphate (lysophosphatidic acid or LPA). The next three steps are localized to the endoplasmic reticulum membrane. The enzyme 1-acyl-sn-glycerol-3-phosphate acyltransferase converts LPA into phosphatidic acid (1,2-diacyl-sn-glycerol 3-phosphate) by esterifying an acyl-group to the sn-2 position of the glycerol backbone. Next, magnesium-dependent phosphatidate phosphatase catalyzes the conversion of phosphatidic acid into diacylglycerol. Last, the enzyme diacylglycerol O-acyltransferase synthesizes triacylglycerol from diacylglycerol and a fatty acyl-CoA.

Reactions
1. NADH + Dihydroxyacetone phosphate + Hydrogen Ion => NAD + Glycerol 3-phosphate; catalyst: Glycerol-3-phosphate dehydrogenase [NAD(+)], cytoplasmic (GPD1)
2. Pentadecanoyl-CoA + Glycerol 3-phosphate => Coenzyme A + LPA(15:0/0:0); catalyst: Dihydroxyacetone phosphate acyltransferase (GNPAT)
3. Transport: LPA(15:0/0:0) [Mitochondrial Outer Membrane] => LPA(15:0/0:0) [Endoplasmic Reticulum Membrane]
4. LPA(15:0/0:0) + cis-Vaccenoyl-CoA => Coenzyme A + PA(15:0/18:1(11Z)); catalyst: 1-acyl-sn-glycerol-3-phosphate acyltransferase alpha (AGPAT1)
5. Water + PA(15:0/18:1(11Z)) => DG(15:0/18:1(11Z)/0:0) + Phosphate; catalyst: Lipin 1 (LPIN1)
6. DG(15:0/18:1(11Z)/0:0) + Docosadienoyl-CoA => Coenzyme A + TG(15:0/18:1(11Z)/22:2(13Z,16Z)); catalyst: Diacylglycerol O-acyltransferase 1 (DGAT1)

Linked pathways
Glycolysis via Dihydroxyacetone phosphate

Proteins
Glycerol-3-phosphate dehydrogenase [NAD(+)], cytoplasmic (GPD1, Q5EA88); Dihydroxyacetone phosphate acyltransferase (GNPAT, A4IF87); Lipin 1 (LPIN1, E1BPE8); Diacylglycerol O-acyltransferase 1 (DGAT1, Q8MK44); 1-acyl-sn-glycerol-3-phosphate acyltransferase alpha (AGPAT1, Q95JH2)

Metabolites
Coenzyme A; DG(15:0/18:1(11Z)/0:0); Dihydroxyacetone phosphate; Docosadienoyl-CoA; Glycerol 3-phosphate; Hydrogen Ion; LPA(15:0/0:0); NAD; NADH; PA(15:0/18:1(11Z)); Pentadecanoyl-CoA; Phosphate; TG(15:0/18:1(11Z)/22:2(13Z,16Z)); Water; cis-Vaccenoyl-CoA